A KEGG organism pathway
Organism: Arachis duranensis (Eukaryotes > Plants > Eudicots > Pea family)
Projected from a reference pathway through KEGG orthologs, so not all of it need apply to this organism.
Only part of this genome's gene assignments is listed here. (part 3 of 12)

## Reaction sequence 16
7) 3-(Imidazol-4-yl)-2-oxopropyl phosphate <=> L-Histidinol phosphate. L-Histidinol phosphate + 2-Oxoglutarate <=> 3-(Imidazol-4-yl)-2-oxopropyl phosphate + L-Glutamate (R03243, EC 2.6.1.9). Catalysed by histidinol-phosphate aminotransferase: 107495625.
8) L-Histidinol phosphate <=> L-Histidinol. L-Histidinol phosphate + H2O <=> L-Histidinol + Orthophosphate (R03013, EC 3.1.3.15). Catalysed by inositol-phosphate phosphatase / L-galactose 1-phosphate phosphatase / histidinol-phosphatase: 107459071, 107459873.
9) L-Histidinol <=> L-Histidinal. L-Histidinol + NAD+ <=> L-Histidinal + NADH + H+ (R03012, EC 1.1.1.23). Catalysed by histidinol dehydrogenase: 107481683, 107483246.
10) L-Histidinal <=> L-Histidine. L-Histidinal + H2O + NAD+ <=> L-Histidine + NADH + H+ (R01163, EC 1.1.1.23). Catalysed by histidinol dehydrogenase: 107481683, 107483246.

## Reaction sequence 17 (genes listed for only part of it)
1) 5-Phospho-alpha-D-ribose 1-diphosphate + L-Glutamine <=> 5-Phosphoribosylamine. 5-Phosphoribosylamine + Diphosphate + L-Glutamate <=> L-Glutamine + 5-Phospho-alpha-D-ribose 1-diphosphate + H2O (R01072, EC 2.4.2.14). Catalysed by amidophosphoribosyltransferase: 107477023.
2) 5-Phosphoribosylamine <=> 5'-Phosphoribosylglycinamide. ATP + 5-Phosphoribosylamine + Glycine <=> ADP + Orthophosphate + 5'-Phosphoribosylglycinamide (R04144, EC 6.3.4.13). Catalysed by phosphoribosylamine---glycine ligase: 107476164.
3) 5'-Phosphoribosylglycinamide <=> 5'-Phosphoribosyl-N-formylglycinamide. 10-Formyltetrahydrofolate + 5'-Phosphoribosylglycinamide <=> Tetrahydrofolate + 5'-Phosphoribosyl-N-formylglycinamide (R04325, EC 2.1.2.2). Catalysed by phosphoribosylglycinamide formyltransferase: 107490811, 107494306.
4) 5'-Phosphoribosyl-N-formylglycinamide <=> 2-(Formamido)-N1-(5'-phosphoribosyl)acetamidine. ATP + 5'-Phosphoribosyl-N-formylglycinamide + L-Glutamine + H2O <=> ADP + Orthophosphate + 2-(Formamido)-N1-(5'-phosphoribosyl)acetamidine + L-Glutamate (R04463, EC 6.3.5.3). Catalysed by phosphoribosylformylglycinamidine synthase: 107462586.
5) 2-(Formamido)-N1-(5'-phosphoribosyl)acetamidine <=> Aminoimidazole ribotide. ATP + 2-(Formamido)-N1-(5'-phosphoribosyl)acetamidine <=> ADP + Orthophosphate + Aminoimidazole ribotide (R04208, EC 6.3.3.1). Catalysed by phosphoribosylformylglycinamidine cyclo-ligase: 107480220.
6) Aminoimidazole ribotide <=> 5-Carboxyamino-1-(5-phospho-D-ribosyl)imidazole. Reaction R07404.
7) 5-Carboxyamino-1-(5-phospho-D-ribosyl)imidazole <=> 1-(5-Phospho-D-ribosyl)-5-amino-4-imidazolecarboxylate. Reaction R07405.
- Alternative to steps 6-7: Aminoimidazole ribotide <=> 1-(5-Phospho-D-ribosyl)-5-amino-4-imidazolecarboxylate. 1-(5-Phospho-D-ribosyl)-5-amino-4-imidazolecarboxylate <=> Aminoimidazole ribotide + CO2 (R04209, EC 4.1.1.21). Catalysed by phosphoribosylaminoimidazole carboxylase: 107465696.
8) 1-(5-Phospho-D-ribosyl)-5-amino-4-imidazolecarboxylate <=> 1-(5'-Phosphoribosyl)-5-amino-4-(N-succinocarboxamide)-imidazole. ATP + 1-(5-Phospho-D-ribosyl)-5-amino-4-imidazolecarboxylate + L-Aspartate <=> ADP + Orthophosphate + 1-(5'-Phosphoribosyl)-5-amino-4-(N-succinocarboxamide)-imidazole (R04591, EC 6.3.2.6). Catalysed by phosphoribosylaminoimidazole-succinocarboxamide synthase: 107460939, 107471509, 107496901.
9) 1-(5'-Phosphoribosyl)-5-amino-4-(N-succinocarboxamide)-imidazole <=> 1-(5'-Phosphoribosyl)-5-amino-4-imidazolecarboxamide. 1-(5'-Phosphoribosyl)-5-amino-4-(N-succinocarboxamide)-imidazole <=> Fumarate + 1-(5'-Phosphoribosyl)-5-amino-4-imidazolecarboxamide (R04559, EC 4.3.2.2). Catalysed by adenylosuccinate lyase: 107457734, 107458881.
10) 1-(5'-Phosphoribosyl)-5-amino-4-imidazolecarboxamide <=> 1-(5'-Phosphoribosyl)-5-formamido-4-imidazolecarboxamide. 10-Formyltetrahydrofolate + 1-(5'-Phosphoribosyl)-5-amino-4-imidazolecarboxamide <=> Tetrahydrofolate + 1-(5'-Phosphoribosyl)-5-formamido-4-imidazolecarboxamide (R04560, EC 2.1.2.3). Catalysed by phosphoribosylaminoimidazolecarboxamide formyltransferase / IMP cyclohydrolase: 107471858.
11) 1-(5'-Phosphoribosyl)-5-formamido-4-imidazolecarboxamide <=> IMP. IMP + H2O <=> 1-(5'-Phosphoribosyl)-5-formamido-4-imidazolecarboxamide (R01127, EC 3.5.4.10). Catalysed by phosphoribosylaminoimidazolecarboxamide formyltransferase / IMP cyclohydrolase: 107471858.

## Reaction sequence 18 (genes listed for only part of it)
1) L-Methionine <=> S-Adenosyl-L-methionine. Orthophosphate + Diphosphate + S-Adenosyl-L-methionine <=> ATP + L-Methionine + H2O (R00177, EC 2.5.1.6). Catalysed by S-adenosylmethionine synthetase: 107470141, 107492228, 107492339, 107493585, 107495899, 107495906.
2) S-Adenosyl-L-methionine <=> S-Adenosylmethioninamine. S-Adenosyl-L-methionine + H+ <=> S-Adenosylmethioninamine + CO2 (R00178, EC 4.1.1.50). Catalysed by S-adenosylmethionine decarboxylase: 107465162, 107477094, 107482600, 107486533, 107491249, 127743874.
3) S-Adenosylmethioninamine <=> 5'-Methylthioadenosine. S-Adenosylmethioninamine + Putrescine <=> 5'-Methylthioadenosine + Spermidine (R01920, EC 2.5.1.16). Catalysed by spermidine synthase: 107460615, 107481310, 107488767, 107491055.
4) 5'-Methylthioadenosine <=> 5-Methylthio-D-ribose. 5'-Methylthioadenosine + H2O <=> Adenine + 5-Methylthio-D-ribose (R01401, EC 3.2.2.16). Catalysed by 5'-methylthioadenosine nucleosidase: 107460479.
5) 5-Methylthio-D-ribose <=> S-Methyl-5-thio-D-ribose 1-phosphate. ATP + 5-Methylthio-D-ribose <=> ADP + S-Methyl-5-thio-D-ribose 1-phosphate (R04143, EC 2.7.1.100). Catalysed by 5-methylthioribose kinase: 107467343, 107467567, 107488058.
6) S-Methyl-5-thio-D-ribose 1-phosphate <=> S-Methyl-5-thio-D-ribulose 1-phosphate (R04420, EC 5.3.1.23). Catalysed by methylthioribose-1-phosphate isomerase: 107463016.
7) S-Methyl-5-thio-D-ribulose 1-phosphate <=> 2,3-Diketo-5-methylthiopentyl-1-phosphate. S-Methyl-5-thio-D-ribulose 1-phosphate <=> 2,3-Diketo-5-methylthiopentyl-1-phosphate + H2O (R07392, EC 4.2.1.109). Catalysed by methylthioribulose 1-phosphate dehydratase / enolase-phosphatase E1: 107462602.
8) 2,3-Diketo-5-methylthiopentyl-1-phosphate <=> 2-Hydroxy-3-keto-5-methylthiopentenyl-1-phosphate. Reaction R07393.
9) 2-Hydroxy-3-keto-5-methylthiopentenyl-1-phosphate <=> 1,2-Dihydroxy-5-(methylthio)pent-1-en-3-one. Reaction R07394.
- Alternative to steps 8-9: 2,3-Diketo-5-methylthiopentyl-1-phosphate <=> 1,2-Dihydroxy-5-(methylthio)pent-1-en-3-one. 2,3-Diketo-5-methylthiopentyl-1-phosphate + H2O <=> 1,2-Dihydroxy-5-(methylthio)pent-1-en-3-one + Orthophosphate (R07395, EC 3.1.3.77). Catalysed by methylthioribulose 1-phosphate dehydratase / enolase-phosphatase E1: 107462602.
10) 1,2-Dihydroxy-5-(methylthio)pent-1-en-3-one <=> 4-Methylthio-2-oxobutanoic acid. 1,2-Dihydroxy-5-(methylthio)pent-1-en-3-one + Oxygen <=> 4-Methylthio-2-oxobutanoic acid + Formate (R07364, EC 1.13.11.54). Catalysed by 1,2-dihydroxy-3-keto-5-methylthiopentene dioxygenase: 107463660, 107467053, 107467062.
11) 4-Methylthio-2-oxobutanoic acid => L-Methionine. 4-Methylthio-2-oxobutanoic acid + L-Glutamate <=> L-Methionine + 2-Oxoglutarate (R07396, EC 2.6.1.5). Catalysed by tyrosine aminotransferase: 107462233, 107463070, 107478096, 107478521. Alternatively: L-Glutamine + 4-Methylthio-2-oxobutanoic acid <=> 2-Oxoglutaramate + L-Methionine (R12507, EC 2.6.1.117). Catalysed by L-glutamine---4-(methylsulfanyl)-2-oxobutanoate aminotransferase: 107460784.

## Reaction sequence 19
1) L-Glutamate <=> L-Glutamyl-tRNA(Glu). tRNA(Glu) + L-Glutamate + ATP <=> L-Glutamyl-tRNA(Glu) + Diphosphate + AMP (R05578, EC 6.1.1.17). Catalysed by glutamyl-tRNA synthetase: 107465091, 107472699.
2) L-Glutamyl-tRNA(Glu) <=> (S)-4-Amino-5-oxopentanoate. L-Glutamyl-tRNA(Glu) + NADPH + H+ <=> (S)-4-Amino-5-oxopentanoate + tRNA(Glu) + NADP+ (R04109, EC 1.2.1.70). Catalysed by glutamyl-tRNA reductase: 107459350, 107461065, 107480530.
3) (S)-4-Amino-5-oxopentanoate <=> 5-Aminolevulinate. 5-Aminolevulinate <=> (S)-4-Amino-5-oxopentanoate (R02272, EC 5.4.3.8). Catalysed by glutamate-1-semialdehyde 2,1-aminomutase: 107476717, 107493231.
4) 5-Aminolevulinate <=> Porphobilinogen. 2 5-Aminolevulinate <=> Porphobilinogen + 2 H2O (R00036, EC 4.2.1.24). Catalysed by porphobilinogen synthase: 107460694.
5) Porphobilinogen <=> Hydroxymethylbilane. 4 Porphobilinogen + H2O <=> Hydroxymethylbilane + 4 Ammonia (R00084, EC 2.5.1.61). Catalysed by hydroxymethylbilane synthase: 107477279, 107488385.
6) Hydroxymethylbilane <=> Uroporphyrinogen III. Hydroxymethylbilane <=> Uroporphyrinogen III + H2O (R03165, EC 4.2.1.75). Catalysed by uroporphyrinogen-III synthase: 107460423.
7) Uroporphyrinogen III <=> Coproporphyrinogen III. Uroporphyrinogen III <=> Coproporphyrinogen III + 4 CO2 (R03197, EC 4.1.1.37). Catalysed by uroporphyrinogen decarboxylase: 107459867, 107464516, 107496950.
8) Coproporphyrinogen III <=> Protoporphyrinogen IX. Coproporphyrinogen III + Oxygen <=> Protoporphyrinogen IX + 2 CO2 + 2 H2O (R03220, EC 1.3.3.3). Catalysed by coproporphyrinogen III oxidase: 107463921, 107464323, 107467994, 107496080.
9) Protoporphyrinogen IX <=> Protoporphyrin. Protoporphyrinogen IX + 3 Oxygen <=> Protoporphyrin + 3 Hydrogen peroxide (R03222, EC 1.3.3.4). Catalysed by protoporphyrinogen/coproporphyrinogen III oxidase: 107465061, 107492271, 107494840.
10) Protoporphyrin <=> Heme. Protoporphyrin + Fe2+ <=> Heme + 2 H+ (R00310, EC 4.98.1.1). Catalysed by protoporphyrin/coproporphyrin ferrochelatase: 107461187, 107480150.

## Reaction sequence 20 (genes listed for only part of it)
1) Chorismate <=> Isochorismate (R01717, EC 5.4.4.2). Catalysed by menaquinone-specific isochorismate synthase: 107474883, 107484800; isochorismate synthase / 2-succinyl-5-enolpyruvyl-6-hydroxy-3-cyclohexene-1-carboxylate synthase / 2-succinyl-6-hydroxy-2,4-cyclohexadiene-1-carboxylate synthase / o-succinylbenzoate synthase: 107477124, 127741116.
2) Isochorismate <=> 2-Succinyl-5-enolpyruvyl-6-hydroxy-3-cyclohexene-1-carboxylate. Isochorismate + 2-Oxoglutarate <=> 2-Succinyl-5-enolpyruvyl-6-hydroxy-3-cyclohexene-1-carboxylate + CO2 (R08165, EC 2.2.1.9). Catalysed by isochorismate synthase / 2-succinyl-5-enolpyruvyl-6-hydroxy-3-cyclohexene-1-carboxylate synthase / 2-succinyl-6-hydroxy-2,4-cyclohexadiene-1-carboxylate synthase / o-succinylbenzoate synthase: 107477124, 127741116.
3) 2-Succinyl-5-enolpyruvyl-6-hydroxy-3-cyclohexene-1-carboxylate <=> (1R,6R)-6-Hydroxy-2-succinylcyclohexa-2,4-diene-1-carboxylate. 2-Succinyl-5-enolpyruvyl-6-hydroxy-3-cyclohexene-1-carboxylate <=> (1R,6R)-6-Hydroxy-2-succinylcyclohexa-2,4-diene-1-carboxylate + Pyruvate (R08166, EC 4.2.99.20). Catalysed by isochorismate synthase / 2-succinyl-5-enolpyruvyl-6-hydroxy-3-cyclohexene-1-carboxylate synthase / 2-succinyl-6-hydroxy-2,4-cyclohexadiene-1-carboxylate synthase / o-succinylbenzoate synthase: 107477124, 127741116.
4) (1R,6R)-6-Hydroxy-2-succinylcyclohexa-2,4-diene-1-carboxylate <=> 2-Succinylbenzoate. 2-Succinylbenzoate + H2O <=> (1R,6R)-6-Hydroxy-2-succinylcyclohexa-2,4-diene-1-carboxylate (R04031, EC 4.2.1.113). Catalysed by isochorismate synthase / 2-succinyl-5-enolpyruvyl-6-hydroxy-3-cyclohexene-1-carboxylate synthase / 2-succinyl-6-hydroxy-2,4-cyclohexadiene-1-carboxylate synthase / o-succinylbenzoate synthase: 107477124, 127741116.
5) 2-Succinylbenzoate <=> 2-Succinylbenzoyl-CoA. ATP + 2-Succinylbenzoate + CoA <=> AMP + Diphosphate + 2-Succinylbenzoyl-CoA (R04030, EC 6.2.1.26). Catalysed by o-succinylbenzoate---CoA ligase: 107483179.
6) 2-Succinylbenzoyl-CoA <=> 1,4-Dihydroxy-2-naphthoyl-CoA. 2-Succinylbenzoyl-CoA <=> 1,4-Dihydroxy-2-naphthoyl-CoA + H2O (R07263, EC 4.1.3.36). Catalysed by naphthoate synthase: 107481332, 107484688.
7) 1,4-Dihydroxy-2-naphthoyl-CoA <=> 1,4-Dihydroxy-2-naphthoate. 1,4-Dihydroxy-2-naphthoyl-CoA + H2O <=> 1,4-Dihydroxy-2-naphthoate + CoA (R07262, EC 3.1.2.28). Catalysed by 1,4-dihydroxy-2-naphthoyl-CoA hydrolase: 107478941, 107486702.
8) 1,4-Dihydroxy-2-naphthoate <=> 2-Carboxy-1,4-naphthoquinone. Reaction R12254.
9) 2-Carboxy-1,4-naphthoquinone + Phytyl diphosphate <=> 2-Phytyl-1,4-naphthoquinone. Phytyl diphosphate + 2-Carboxy-1,4-naphthoquinone <=> 2-Phytyl-1,4-naphthoquinone + Diphosphate + CO2 (R12255, EC 2.5.1.130). Catalysed by 2-carboxy-1,4-naphthoquinone phytyltransferase: 107481793.
10) 2-Phytyl-1,4-naphthoquinone <=> Demethylphylloquinol. 2-Phytyl-1,4-naphthoquinone + NADPH + H+ <=> Demethylphylloquinol + NADP+ (R11061, EC 1.6.5.12). Catalysed by demethylphylloquinone reductase: 107480195.
11) Demethylphylloquinol <=> Phylloquinol. Demethylphylloquinol + S-Adenosyl-L-methionine <=> Phylloquinol + S-Adenosyl-L-homocysteine (R04994, EC 2.1.1.329). Catalysed by demethylphylloquinol methyltransferase: 107488778, 107488807.

## Reaction sequence 21
1) GTP <=> 2,5-Diamino-6-(5-phospho-D-ribosylamino)pyrimidin-4(3H)-one. GTP + 4 H2O <=> Formate + 2,5-Diamino-6-(5-phospho-D-ribosylamino)pyrimidin-4(3H)-one + 2 Orthophosphate (R00425, EC 3.5.4.25). Catalysed by 3,4-dihydroxy 2-butanone 4-phosphate synthase / GTP cyclohydrolase II: 107461607, 107468649, 107480495, 107482491.
2) 2,5-Diamino-6-(5-phospho-D-ribosylamino)pyrimidin-4(3H)-one <=> 5-Amino-6-(5'-phosphoribosylamino)uracil. 2,5-Diamino-6-(5-phospho-D-ribosylamino)pyrimidin-4(3H)-one + H2O <=> 5-Amino-6-(5'-phosphoribosylamino)uracil + Ammonia (R03459, EC 3.5.4.26). Catalysed by diaminohydroxyphosphoribosylaminopyrimidine deaminase / 5-amino-6-(5-phosphoribosylamino)uracil reductase: 107472338, 107485964, 107491581.
3) 5-Amino-6-(5'-phosphoribosylamino)uracil <=> 5-Amino-6-(5'-phospho-D-ribitylamino)uracil. 5-Amino-6-(5'-phospho-D-ribitylamino)uracil + NADP+ <=> 5-Amino-6-(5'-phosphoribosylamino)uracil + NADPH + H+ (R03458, EC 1.1.1.193). Catalysed by diaminohydroxyphosphoribosylaminopyrimidine deaminase / 5-amino-6-(5-phosphoribosylamino)uracil reductase: 107472338, 107485964, 107491581.
4) 5-Amino-6-(5'-phospho-D-ribitylamino)uracil <=> 5-Amino-6-(1-D-ribitylamino)uracil. 5-Amino-6-(5'-phospho-D-ribitylamino)uracil + H2O <=> 5-Amino-6-(1-D-ribitylamino)uracil + Orthophosphate (R07280, EC 3.1.3.104). Catalysed by FMN hydrolase / 5-amino-6-(5-phospho-D-ribitylamino)uracil phosphatase: 107465158, 107478466, 107485933; 5-amino-6-(5-phospho-D-ribitylamino)uracil phosphatase: 107479946.
5) New starting compound: D-Ribulose 5-phosphate <=> L-3,4-Dihydroxybutan-2-one 4-phosphate. D-Ribulose 5-phosphate <=> L-3,4-Dihydroxybutan-2-one 4-phosphate + Formate (R07281, EC 4.1.99.12). Catalysed by 3,4-dihydroxy 2-butanone 4-phosphate synthase / GTP cyclohydrolase II: 107461607, 107468649, 107480495, 107482491.
6) 5-Amino-6-(1-D-ribitylamino)uracil + L-3,4-Dihydroxybutan-2-one 4-phosphate <=> 6,7-Dimethyl-8-(D-ribityl)lumazine. 5-Amino-6-(1-D-ribitylamino)uracil + L-3,4-Dihydroxybutan-2-one 4-phosphate <=> 6,7-Dimethyl-8-(D-ribityl)lumazine + 2 H2O + Orthophosphate (R04457, EC 2.5.1.78). Catalysed by 6,7-dimethyl-8-ribityllumazine synthase: 107481624.
7) 6,7-Dimethyl-8-(D-ribityl)lumazine <=> Riboflavin. 2 6,7-Dimethyl-8-(D-ribityl)lumazine <=> Riboflavin + 5-Amino-6-(1-D-ribitylamino)uracil (R00066, EC 2.5.1.9). Catalysed by riboflavin synthase: 107477742, 107478129, 107493440.
8) Riboflavin <=> FMN. ATP + Riboflavin <=> ADP + FMN (R00549, EC 2.7.1.26). Catalysed by riboflavin kinase / FMN hydrolase: 107462474, 107480632.
9) FMN <=> FAD. ATP + FMN <=> Diphosphate + FAD (R00161, EC 2.7.7.2). Catalysed by FAD synthetase: 107467556.

## Reaction sequence 22
1) L-Leucine <=> 4-Methyl-2-oxopentanoate. L-Leucine + 2-Oxoglutarate <=> 4-Methyl-2-oxopentanoate + L-Glutamate (R01090, EC 2.6.1.42). Catalysed by branched-chain amino acid aminotransferase: 107461220, 107480547, 107480548, 107480597, 107487611.
2) 4-Methyl-2-oxopentanoate + Enzyme N6-(lipoyl)lysine => [Dihydrolipoyllysine-residue (2-methylpropanoyl)transferase] S-(3-methylbutanoyl)dihydrolipoyllysine. 4-Methyl-2-oxopentanoate + Thiamin diphosphate <=> 3-Methyl-1-hydroxybutyl-ThPP + CO2 (R07601, EC 1.2.4.4). Catalysed by 2-oxoisovalerate dehydrogenase E1 component subunit alpha: 107458860, 107470471; 2-oxoisovalerate dehydrogenase E1 component subunit beta: 107475051, 107490415. Then: 3-Methyl-1-hydroxybutyl-ThPP + Enzyme N6-(lipoyl)lysine <=> [Dihydrolipoyllysine-residue (2-methylpropanoyl)transferase] S-(3-methylbutanoyl)dihydrolipoyllysine + Thiamin diphosphate (R07602, EC 1.2.4.4). Catalysed by 2-oxoisovalerate dehydrogenase E1 component subunit alpha: 107458860, 107470471; 2-oxoisovalerate dehydrogenase E1 component subunit beta: 107475051, 107490415.
3) [Dihydrolipoyllysine-residue (2-methylpropanoyl)transferase] S-(3-methylbutanoyl)dihydrolipoyllysine <=> 3-Methylbutanoyl-CoA + Enzyme N6-(dihydrolipoyl)lysine. 3-Methylbutanoyl-CoA + Enzyme N6-(dihydrolipoyl)lysine <=> CoA + [Dihydrolipoyllysine-residue (2-methylpropanoyl)transferase] S-(3-methylbutanoyl)dihydrolipoyllysine (R04097, EC 2.3.1.168). Catalysed by 2-oxoisovalerate dehydrogenase E2 component (dihydrolipoyl transacylase): 107463390.
4) Enzyme N6-(dihydrolipoyl)lysine <=> Enzyme N6-(lipoyl)lysine. Reaction R07618 (107462497, 107463020), as in step 6 of reaction sequence 8.
5) From the product of step 3: 3-Methylbutanoyl-CoA <=> 3-Methylcrotonyl-CoA. 3-Methylbutanoyl-CoA + FAD <=> 3-Methylcrotonyl-CoA + FADH2 (R04095, EC 1.3.8.4, 1.3.8.7). Catalysed by acyl-CoA dehydrogenase: 107483566; isovaleryl-CoA dehydrogenase: 107476935.
6) 3-Methylcrotonyl-CoA <=> 3-Methylglutaconyl-CoA. ATP + 3-Methylcrotonyl-CoA + HCO3- <=> ADP + Orthophosphate + 3-Methylglutaconyl-CoA (R04138, EC 6.4.1.4). Catalysed by 3-methylcrotonyl-CoA carboxylase alpha subunit: 107473390; 3-methylcrotonyl-CoA carboxylase beta subunit: 107470021.
7) 3-Methylglutaconyl-CoA <=> (S)-3-Hydroxy-3-methylglutaryl-CoA. (S)-3-Hydroxy-3-methylglutaryl-CoA <=> 3-Methylglutaconyl-CoA + H2O (R02085, EC 4.2.1.18). Catalysed by methylglutaconyl-CoA hydratase: 107487501, 107493103.
8) (S)-3-Hydroxy-3-methylglutaryl-CoA <=> Acetoacetate. (S)-3-Hydroxy-3-methylglutaryl-CoA <=> Acetyl-CoA + Acetoacetate (R01360, EC 4.1.3.4). Catalysed by hydroxymethylglutaryl-CoA lyase: 107471415, 107486746, 107496658.

## Reaction sequence 23
1) D-Glyceraldehyde 3-phosphate + Pyruvate <=> 1-Deoxy-D-xylulose 5-phosphate. Pyruvate + D-Glyceraldehyde 3-phosphate <=> 1-Deoxy-D-xylulose 5-phosphate + CO2 (R05636, EC 2.2.1.7). Catalysed by 1-deoxy-D-xylulose-5-phosphate synthase: 107459841, 107463215, 107464675, 107480979, 107482707.
2) 1-Deoxy-D-xylulose 5-phosphate <=> 2-C-Methyl-D-erythritol 4-phosphate. 2-C-Methyl-D-erythritol 4-phosphate + NADP+ <=> 1-Deoxy-D-xylulose 5-phosphate + NADPH + H+ (R05688, EC 1.1.1.267). Catalysed by 1-deoxy-D-xylulose-5-phosphate reductoisomerase: 107464630, 107491724.
3) 2-C-Methyl-D-erythritol 4-phosphate <=> 4-(Cytidine 5'-diphospho)-2-C-methyl-D-erythritol. 2-C-Methyl-D-erythritol 4-phosphate + CTP <=> 4-(Cytidine 5'-diphospho)-2-C-methyl-D-erythritol + Diphosphate (R05633, EC 2.7.7.60). Catalysed by 2-C-methyl-D-erythritol 4-phosphate cytidylyltransferase: 107465635.
4) 4-(Cytidine 5'-diphospho)-2-C-methyl-D-erythritol <=> 2-Phospho-4-(cytidine 5'-diphospho)-2-C-methyl-D-erythritol. 4-(Cytidine 5'-diphospho)-2-C-methyl-D-erythritol + ATP <=> 2-Phospho-4-(cytidine 5'-diphospho)-2-C-methyl-D-erythritol + ADP (R05634, EC 2.7.1.148). Catalysed by 4-diphosphocytidyl-2-C-methyl-D-erythritol kinase: 107460357.
5) 2-Phospho-4-(cytidine 5'-diphospho)-2-C-methyl-D-erythritol <=> 2-C-Methyl-D-erythritol 2,4-cyclodiphosphate. 2-Phospho-4-(cytidine 5'-diphospho)-2-C-methyl-D-erythritol <=> 2-C-Methyl-D-erythritol 2,4-cyclodiphosphate + CMP (R05637, EC 4.6.1.12). Catalysed by 2-C-methyl-D-erythritol 2,4-cyclodiphosphate synthase: 107488275.
6) 2-C-Methyl-D-erythritol 2,4-cyclodiphosphate <=> 1-Hydroxy-2-methyl-2-butenyl 4-diphosphate. 2-C-Methyl-D-erythritol 2,4-cyclodiphosphate + 2 Reduced ferredoxin <=> 1-Hydroxy-2-methyl-2-butenyl 4-diphosphate + H2O + 2 Oxidized ferredoxin (R08689, EC 1.17.7.1). Catalysed by (E)-4-hydroxy-3-methylbut-2-enyl-diphosphate synthase: 107461711, 107476951. Alternatively: 1-Hydroxy-2-methyl-2-butenyl 4-diphosphate + H2O + Oxidized flavodoxin <=> 2-C-Methyl-D-erythritol 2,4-cyclodiphosphate + Reduced flavodoxin (R10859, EC 1.17.7.3). Catalysed by (E)-4-hydroxy-3-methylbut-2-enyl-diphosphate synthase: 107461711, 107476951.
7) 1-Hydroxy-2-methyl-2-butenyl 4-diphosphate <=> Isopentenyl diphosphate. 1-Hydroxy-2-methyl-2-butenyl 4-diphosphate + 2 Reduced ferredoxin + 2 H+ <=> Isopentenyl diphosphate + 2 Oxidized ferredoxin + H2O (R05884, EC 1.17.7.4). Catalysed by 4-hydroxy-3-methylbut-2-en-1-yl diphosphate reductase: 107476707.
8) Isopentenyl diphosphate <=> Dimethylallyl diphosphate (R01123, EC 5.3.3.2). Catalysed by isopentenyl-diphosphate Delta-isomerase: 107485966.

## Reaction sequence 24
1) L-Aspartate <=> 4-Phospho-L-aspartate. ATP + L-Aspartate <=> ADP + 4-Phospho-L-aspartate (R00480, EC 2.7.2.4). Catalysed by aspartate kinase: 107494643; bifunctional aspartokinase / homoserine dehydrogenase 1: 107482303.
2) 4-Phospho-L-aspartate <=> L-Aspartate 4-semialdehyde. L-Aspartate 4-semialdehyde + Orthophosphate + NADP+ <=> 4-Phospho-L-aspartate + NADPH + H+ (R02291, EC 1.2.1.11). Catalysed by aspartate-semialdehyde dehydrogenase: 107481439.
3) L-Aspartate 4-semialdehyde <=> (2S,4S)-4-Hydroxy-2,3,4,5-tetrahydrodipicolinate. L-Aspartate 4-semialdehyde + Pyruvate <=> (2S,4S)-4-Hydroxy-2,3,4,5-tetrahydrodipicolinate + H2O (R10147, EC 4.3.3.7). Catalysed by 4-hydroxy-tetrahydrodipicolinate synthase: 107475566, 107485510.
4) (2S,4S)-4-Hydroxy-2,3,4,5-tetrahydrodipicolinate <=> 2,3,4,5-Tetrahydrodipicolinate. 2,3,4,5-Tetrahydrodipicolinate + NAD+ + H2O <=> (2S,4S)-4-Hydroxy-2,3,4,5-tetrahydrodipicolinate + NADH + H+ (R04198, EC 1.17.1.8). Catalysed by 4-hydroxy-tetrahydrodipicolinate reductase: 107472975. Alternatively: 2,3,4,5-Tetrahydrodipicolinate + NADP+ + H2O <=> (2S,4S)-4-Hydroxy-2,3,4,5-tetrahydrodipicolinate + NADPH + H+ (R04199, EC 1.17.1.8). Catalysed by 4-hydroxy-tetrahydrodipicolinate reductase: 107472975.
5) 2,3,4,5-Tetrahydrodipicolinate <=> LL-2,6-Diaminoheptanedioate. LL-2,6-Diaminoheptanedioate + 2-Oxoglutarate <=> 2,3,4,5-Tetrahydrodipicolinate + L-Glutamate + H2O (R07613, EC 2.6.1.83). Catalysed by LL-diaminopimelate aminotransferase: 107468511, 107480544.
6) LL-2,6-Diaminoheptanedioate <=> meso-2,6-Diaminoheptanedioate (R02735, EC 5.1.1.7). Catalysed by diaminopimelate epimerase: 107493300.
7) meso-2,6-Diaminoheptanedioate <=> L-Lysine. meso-2,6-Diaminoheptanedioate <=> L-Lysine + CO2 (R00451, EC 4.1.1.20). Catalysed by diaminopimelate decarboxylase: 107471193.

## Reaction sequence 25
1) ADP <=> dADP. dADP + Thioredoxin disulfide + H2O <=> Thioredoxin + ADP (R02017, EC 1.17.4.1). Catalysed by ribonucleoside-diphosphate reductase subunit M1: 107480342; ribonucleoside-diphosphate reductase subunit M2: 107465192, 107494798.
2) dADP <=> dATP. ATP + dADP <=> ADP + dATP (R01137, EC 2.7.4.6). Catalysed by nucleoside-diphosphate kinase: 107464478, 107479769, 107488327, 107490977.
3) New starting compound: GDP <=> dGDP. dGDP + Thioredoxin disulfide + H2O <=> GDP + Thioredoxin (R02019, EC 1.17.4.1). Catalysed by ribonucleoside-diphosphate reductase subunit M1: 107480342; ribonucleoside-diphosphate reductase subunit M2: 107465192, 107494798.
4) dGDP <=> dGTP. ATP + dGDP <=> ADP + dGTP (R01857, EC 2.7.4.6). Catalysed by nucleoside-diphosphate kinase: 107464478, 107479769, 107488327, 107490977.
5) New starting compound: CDP <=> dCDP. dCDP + Thioredoxin disulfide + H2O <=> Thioredoxin + CDP (R02024, EC 1.17.4.1). Catalysed by ribonucleoside-diphosphate reductase subunit M1: 107480342; ribonucleoside-diphosphate reductase subunit M2: 107465192, 107494798.
6) dCDP <=> dCTP. ATP + dCDP <=> ADP + dCTP (R02326, EC 2.7.4.6). Catalysed by nucleoside-diphosphate kinase: 107464478, 107479769, 107488327, 107490977.
7) New starting compound: UDP <=> dUDP. dUDP + Thioredoxin disulfide + H2O <=> Thioredoxin + UDP (R02018, EC 1.17.4.1). Catalysed by ribonucleoside-diphosphate reductase subunit M1: 107480342; ribonucleoside-diphosphate reductase subunit M2: 107465192, 107494798.
8) dUDP <=> dUTP. ATP + dUDP <=> ADP + dUTP (R02331, EC 2.7.4.6). Catalysed by nucleoside-diphosphate kinase: 107464478, 107479769, 107488327, 107490977.

## Reaction sequence 26
1) D-Fructose 6-phosphate <=> D-Mannose 6-phosphate. D-Mannose 6-phosphate <=> D-Fructose 6-phosphate (R00772, EC 5.3.1.8). Catalysed by mannose-6-phosphate isomerase: 107486895.
2) D-Mannose 6-phosphate <=> D-Mannose 1-phosphate (R01818, EC 5.4.2.8). Catalysed by phosphomannomutase: 107478109, 107485634.
3) D-Mannose 1-phosphate <=> GDP-mannose. GTP + D-Mannose 1-phosphate <=> Diphosphate + GDP-mannose (R00885, EC 2.7.7.13). Catalysed by mannose-1-phosphate guanylyltransferase: 107457760, 107480872, 107491366.
4) GDP-mannose <=> GDP-L-galactose (R00889, EC 5.1.3.18). Catalysed by GDP-D-mannose 3', 5'-epimerase: 107492040.
5) GDP-L-galactose <=> beta-L-Galactose 1-phosphate. GDP-L-galactose + D-Mannose 1-phosphate <=> beta-L-Galactose 1-phosphate + GDP-mannose (R07678, EC 2.7.7.69). Catalysed by GDP-L-galactose phosphorylase: 107480942, 107482709, 107496337.
6) beta-L-Galactose 1-phosphate <=> L-Galactose. beta-L-Galactose 1-phosphate + H2O <=> L-Galactose + Orthophosphate (R07674, EC 3.1.3.93). Catalysed by inositol-phosphate phosphatase / L-galactose 1-phosphate phosphatase: 107466189, 107482925; inositol-phosphate phosphatase / L-galactose 1-phosphate phosphatase / histidinol-phosphatase: 107459071, 107459873.
7) L-Galactose <=> L-Galactono-1,4-lactone. L-Galactose + NAD+ <=> L-Galactono-1,4-lactone + NADH + H+ (R07675, EC 1.1.1.316). Catalysed by L-galactose dehydrogenase: 107480539.
8) L-Galactono-1,4-lactone <=> Ascorbate. L-Galactono-1,4-lactone + 2 Ferricytochrome c <=> Ascorbate + 2 Ferrocytochrome c + 2 H+ (R00640, EC 1.3.2.3). Catalysed by L-galactono-1,4-lactone dehydrogenase: 107474610.

## Reaction sequence 27
1) Geranylgeranyl diphosphate <=> ent-Copalyl diphosphate (R02068, EC 5.5.1.13). Catalysed by ent-copalyl diphosphate synthase: 107472867, 107492993, 107493023.
2) ent-Copalyl diphosphate <=> ent-Kaurene. ent-Copalyl diphosphate <=> ent-Kaurene + Diphosphate (R05092, EC 4.2.3.19). Catalysed by ent-kaurene synthase: 107458750.
3) ent-Kaurene <=> Kaur-16-en-18-ol. ent-Kaurene + [Reduced NADPH---hemoprotein reductase] + Oxygen <=> Kaur-16-en-18-ol + [Oxidized NADPH---hemoprotein reductase] + H2O (R06291, EC 1.14.14.86). Catalysed by ent-kaurene oxidase: 107459820, 107483258.
4) Kaur-16-en-18-ol <=> Kaur-16-en-18-al. Kaur-16-en-18-ol + [Reduced NADPH---hemoprotein reductase] + Oxygen <=> Kaur-16-en-18-al + [Oxidized NADPH---hemoprotein reductase] + 2 H2O (R06292, EC 1.14.14.86). Catalysed by ent-kaurene oxidase: 107459820, 107483258.
5) Kaur-16-en-18-al <=> Kaur-16-en-18-oic acid. Kaur-16-en-18-al + [Reduced NADPH---hemoprotein reductase] + Oxygen <=> Kaur-16-en-18-oic acid + [Oxidized NADPH---hemoprotein reductase] + H2O (R06293, EC 1.14.14.86). Catalysed by ent-kaurene oxidase: 107459820, 107483258.
6) Kaur-16-en-18-oic acid <=> ent-7alpha-Hydroxykaur-16-en-19-oic acid. Kaur-16-en-18-oic acid + [Reduced NADPH---hemoprotein reductase] + Oxygen <=> ent-7alpha-Hydroxykaur-16-en-19-oic acid + [Oxidized NADPH---hemoprotein reductase] + H2O (R06294, EC 1.14.14.107). Catalysed by ent-kaurenoic acid monooxygenase: 107481709, 107483271, 107487552, 107488636.
7) ent-7alpha-Hydroxykaur-16-en-19-oic acid <=> Gibberellin A12 aldehyde. ent-7alpha-Hydroxykaur-16-en-19-oic acid + [Reduced NADPH---hemoprotein reductase] + Oxygen <=> Gibberellin A12 aldehyde + [Oxidized NADPH---hemoprotein reductase] + 2 H2O (R06295, EC 1.14.14.107). Catalysed by ent-kaurenoic acid monooxygenase: 107481709, 107483271, 107487552, 107488636.
8) Gibberellin A12 aldehyde <=> Gibberellin A12. Gibberellin A12 aldehyde + [Reduced NADPH---hemoprotein reductase] + Oxygen <=> Gibberellin A12 + [Oxidized NADPH---hemoprotein reductase] + H2O (R06297, EC 1.14.14.107). Catalysed by ent-kaurenoic acid monooxygenase: 107481709, 107483271, 107487552, 107488636.

## Reaction sequence 28
1) Gibberellin A12 <=> Gibberellin A15 open lactone. Gibberellin A12 + 2-Oxoglutarate + Oxygen <=> Gibberellin A15 open lactone + Succinate + CO2 (R06322, EC 1.14.11.12). Catalysed by gibberellin-44 dioxygenase: 107460663, 107467110, 107475876, 107480214, 107485469, 107487231, 107491226.
2) Gibberellin A15 open lactone <=> Gibberellin A24. Gibberellin A15 open lactone + 2-Oxoglutarate + Oxygen <=> Gibberellin A24 + Succinate + CO2 + H2O (R06323, EC 1.14.11.12). Catalysed by gibberellin-44 dioxygenase: 107460663, 107467110, 107475876, 107480214, 107485469, 107487231, 107491226.
3) Gibberellin A24 <=> Gibberellin A9. Gibberellin A24 <=> Gibberellin A9 + CO2 (R06326, EC 1.14.11.12). Catalysed by gibberellin-44 dioxygenase: 107460663, 107467110, 107475876, 107480214, 107485469, 107487231, 107491226.
4) Gibberellin A9 <=> Gibberellin A4. Gibberellin A9 + 2-Oxoglutarate + Oxygen <=> Gibberellin A4 + Succinate + CO2 (R06336, EC 1.14.11.15). Catalysed by gibberellin 3beta-dioxygenase: 107459615, 107463190, 107463836, 107495297.
5) New starting compound: Gibberellin A53 <=> Gibberellin A44 diacid. Gibberellin A53 + 2-Oxoglutarate + Oxygen <=> Gibberellin A44 diacid + Succinate + CO2 (R05097, EC 1.14.11.12). Catalysed by gibberellin-44 dioxygenase: 107460663, 107467110, 107475876, 107480214, 107485469, 107487231, 107491226.
6) Gibberellin A44 diacid <=> Gibberellin A19. Gibberellin A44 diacid + 2-Oxoglutarate + Oxygen <=> Gibberellin A19 + Succinate + CO2 + H2O (R03806, EC 1.14.11.12). Catalysed by gibberellin-44 dioxygenase: 107460663, 107467110, 107475876, 107480214, 107485469, 107487231, 107491226.
7) Gibberellin A19 <=> Gibberellin A20. Gibberellin A19 + 2 2-Oxoglutarate + 2 Oxygen <=> Gibberellin A20 + 3 CO2 + 2 Succinate + H2O (R03807, EC 1.14.11.12). Catalysed by gibberellin-44 dioxygenase: 107460663, 107467110, 107475876, 107480214, 107485469, 107487231, 107491226.
8) Gibberellin A20 <=> Gibberellin A1. Gibberellin A20 + 2-Oxoglutarate + Oxygen <=> Gibberellin A1 + Succinate + CO2 (R03009, EC 1.14.11.15). Catalysed by gibberellin 3beta-dioxygenase: 107459615, 107463190, 107463836, 107495297.

## Reaction sequence 29
1) Phosphoenolpyruvate + D-Erythrose 4-phosphate <=> 2-Dehydro-3-deoxy-D-arabino-heptonate 7-phosphate. Phosphoenolpyruvate + D-Erythrose 4-phosphate + H2O <=> 2-Dehydro-3-deoxy-D-arabino-heptonate 7-phosphate + Orthophosphate (R01826, EC 2.5.1.54). Catalysed by 3-deoxy-7-phosphoheptulonate synthase: 107459149, 107468595, 107469125.
2) 2-Dehydro-3-deoxy-D-arabino-heptonate 7-phosphate <=> 3-Dehydroquinate. 2-Dehydro-3-deoxy-D-arabino-heptonate 7-phosphate <=> 3-Dehydroquinate + Orthophosphate (R03083, EC 4.2.3.4). Catalysed by 3-dehydroquinate synthase: 107487467.
3) 3-Dehydroquinate <=> 3-Dehydroshikimate. 3-Dehydroquinate <=> 3-Dehydroshikimate + H2O (R03084, EC 4.2.1.10). Catalysed by 3-dehydroquinate dehydratase / shikimate dehydrogenase: 107475907, 107480641, 107492085, 107492086.
4) 3-Dehydroshikimate <=> Shikimate. Shikimate + NADP+ <=> 3-Dehydroshikimate + NADPH + H+ (R02413, EC 1.1.1.25). Catalysed by 3-dehydroquinate dehydratase / shikimate dehydrogenase: 107475907, 107480641, 107492085, 107492086.
5) Shikimate <=> Shikimate 3-phosphate. ATP + Shikimate <=> ADP + Shikimate 3-phosphate (R02412, EC 2.7.1.71). Catalysed by shikimate kinase: 107470287, 107480424, 107484897.

This pathway is Metabolic pathways - Arachis duranensis.
KEGG pathway adu01100
